pyrimidine deoxyribonucleotide phosphorylation in an organism or community that the file does not name
Subsystem of AOryzifermentans (Anna-cell/mimeco), a genome-scale metabolic model of an organism or community that the file does not name. It holds 14 reactions and 3 genes.

1. ATP:2'-deoxy-5-hydroxymethylcytidine-5'-diphosphate phosphotransferase, EC 2.7.4.6
   ATP + 2'-Deoxy-5-hydroxymethylcytidine-5'-diphosphate ⇌ ADP + 2'-Deoxy-5-hydroxymethylcytidine-5'-triphosphate  (cytosol)
   Genes: WP_026019373.1

2. ATP:UDP phosphotransferase, EC 2.7.4.6
   ATP + UDP ⇌ ADP + UTP  (cytosol)
   Genes: WP_026019373.1

3. ATP:GDP phosphotransferase, EC 2.7.4.6
   ATP + GDP ⇌ ADP + GTP  (cytosol)
   Genes: WP_026019373.1

4. ATP:nucleoside-diphosphate phosphotransferase, EC 2.7.4.6
   ATP + NDP ⇌ ADP + NTP  (cytosol)
   Genes: WP_026019373.1

5. ATP:CDP phosphotransferase, EC 2.7.4.6
   ATP + CDP ⇌ ADP + CTP  (cytosol)
   Genes: WP_026019373.1

6. ATP:IDP phosphotransferase, EC 2.7.4.6
   ATP + IDP ⇌ ADP + ITP  (cytosol)
   Genes: WP_026019373.1

7. ATP:dADP phosphotransferase, EC 2.7.4.6
   ATP + dADP ⇌ ADP + dATP  (cytosol)
   Genes: WP_026019373.1

8. ATP:dGDP phosphotransferase, EC 2.7.4.6
   ATP + dGDP ⇌ ADP + dGTP  (cytosol)
   Genes: WP_026019373.1

9. ATP:dTMP phosphotransferase, EC 2.7.4.13, 2.7.4.12
   H+ + ATP + dTMP ⇌ ADP + dTDP  (cytosol)
   Genes: WP_035351444.1 or WP_063353700.1

10. ATP:dTDP phosphotransferase, EC 2.7.4.6
   ATP + dTDP ⇌ ADP + TTP  (cytosol)
   Genes: WP_026019373.1

11. ATP:dUMP phosphotransferase, EC 2.7.4.12, 2.7.4.13, 2.7.4.9
   H+ + ATP + dUMP ⇌ ADP + dUDP  (cytosol)
   Genes: WP_035351444.1

12. ATP:dUDP phosphotransferase, EC 2.7.4.6
   ATP + dUDP ⇌ ADP + dUTP  (cytosol)
   Genes: WP_026019373.1

13. ATP:dCDP phosphotransferase, EC 2.7.4.6
   ATP + dCDP ⇌ ADP + dCTP  (cytosol)
   Genes: WP_026019373.1

14. ATP:dIDP phosphotransferase, EC 2.7.4.6
   ATP + dIDP ⇌ ADP + dITP  (cytosol)
   Genes: WP_026019373.1